# Biosynthesis of amino acids - Staphylococcus aureus subsp. aureus ST228/18583 (MRSA)
KEGG pathway sauy01230
Organism: Staphylococcus aureus subsp. aureus ST228/18583 (MRSA) (Prokaryotes > Bacteria > Bacilli > Staphylococcus)
Derived from the reference map by orthology, which does not show that the pathway is active here.
Class: Pathway map

This map presents a modular architecture of the biosynthesis pathways of twenty amino acids, which may be viewed as consisting of the core part and its extensions. The core part is the KEGG module for conversion of three-carbon compounds from glyceraldehyde-3P to pyruvate, together with the pathways around serine and glycine. This KEGG module is the most conserved one in the KEGG MODULE database and is found in almost all the completely sequenced genomes. The extensions are the pathways containing the reaction modules RM001, RM033, RM032, and RM002 for biosynthesis of branched-chain amino acids (left) and basic amino acids (bottom), and the pathways for biosynthesis of histidine and aromatic amino acids (top right). It is interesting to note that the so-called essential amino acids that cannot be synthesized in human and other organisms generally appear in these extensions. Furthermore, the bottom extension of basic amino acids appears to be most divergent containing multiple pathways for lysine biosynthesis and multiple gene sets for arginine biosynthesis.

[Methionine biosynthesis, aspartate => homoserine => methionine (module M00017, complete in this genome)]
(1) L-Aspartate => 4-Phospho-L-aspartate. ATP + L-Aspartate <=> ADP + 4-Phospho-L-aspartate (R00480, EC 2.7.2.4). Catalysed by aspartate kinase: SAI8T7_1009540, lysC (SAI8T7_1010070).
(2) 4-Phospho-L-aspartate => L-Aspartate 4-semialdehyde. L-Aspartate 4-semialdehyde + Orthophosphate + NADP+ <=> 4-Phospho-L-aspartate + NADPH + H+ (R02291, EC 1.2.1.11). Catalysed by aspartate-semialdehyde dehydrogenase: asd (SAI8T7_1010080).
(3) L-Aspartate 4-semialdehyde => L-Homoserine. L-Homoserine + NAD+ <=> L-Aspartate 4-semialdehyde + NADH + H+ (R01773, EC 1.1.1.3). Catalysed by homoserine dehydrogenase: dhoM (SAI8T7_1009550). Alternatively: L-Homoserine + NADP+ <=> L-Aspartate 4-semialdehyde + NADPH + H+ (R01775, EC 1.1.1.3). Catalysed by homoserine dehydrogenase: dhoM.
(4) L-Homoserine => O-Succinyl-L-homoserine. Succinyl-CoA + L-Homoserine <=> CoA + O-Succinyl-L-homoserine (R01777, EC 2.3.1.46). Catalysed by homoserine O-acetyltransferase/O-succinyltransferase: SAI8T7_1000100.
(5) O-Succinyl-L-homoserine => L-Cystathionine. O-Succinyl-L-homoserine + L-Cysteine <=> L-Cystathionine + Succinate (R03260, EC 2.5.1.48). Catalysed by cystathionine gamma-synthase: SAI8T7_1002770.
(6) From the product of step 3: L-Homoserine => O-Phospho-L-homoserine. ATP + L-Homoserine <=> ADP + O-Phospho-L-homoserine (R01771, EC 2.7.1.39). Catalysed by homoserine kinase: thrB (SAI8T7_1009570).
(7) O-Phospho-L-homoserine => L-Cystathionine. Reaction R13363. No gene is listed for this step.
(8) L-Cystathionine => L-Homocysteine. L-Cystathionine + H2O <=> L-Homocysteine + Ammonia + Pyruvate (R01286, EC 4.4.1.13). Catalysed by cysteine-S-conjugate beta-lyase: SAI8T7_1002760.
(9) L-Homocysteine => L-Methionine. 5-Methyltetrahydrofolate + L-Homocysteine <=> Tetrahydrofolate + L-Methionine (R00946, EC 2.1.1.13). Catalysed by methionine synthase / methylenetetrahydrofolate reductase (NADH): SAI8T7_1002750. Alternatively: 5-Methyltetrahydropteroyltri-L-glutamate + L-Homocysteine <=> Tetrahydropteroyltri-L-glutamate + L-Methionine (R04405, EC 2.1.1.14). Catalysed by 5-methyltetrahydropteroyltriglutamate--homocysteine methyltransferase: metE (SAI8T7_1002740).

[Shikimate pathway, phosphoenolpyruvate + erythrose-4P => chorismate (module M00022, complete in this genome)]
(1) Phosphoenolpyruvate + D-Erythrose 4-phosphate => 2-Dehydro-3-deoxy-D-arabino-heptonate 7-phosphate. Phosphoenolpyruvate + D-Erythrose 4-phosphate + H2O <=> 2-Dehydro-3-deoxy-D-arabino-heptonate 7-phosphate + Orthophosphate (R01826, EC 2.5.1.54). Catalysed by 3-deoxy-7-phosphoheptulonate synthase / chorismate mutase: SAI8T7_1012750.
(2) 2-Dehydro-3-deoxy-D-arabino-heptonate 7-phosphate => 3-Dehydroquinate. 2-Dehydro-3-deoxy-D-arabino-heptonate 7-phosphate <=> 3-Dehydroquinate + Orthophosphate (R03083, EC 4.2.3.4). Catalysed by 3-dehydroquinate synthase: aroB (SAI8T7_1010600).
(3) 3-Dehydroquinate => 3-Dehydroshikimate. 3-Dehydroquinate <=> 3-Dehydroshikimate + H2O (R03084, EC 4.2.1.10). Catalysed by 3-dehydroquinate dehydratase I: aroD (SAI8T7_1006280).
(4) 3-Dehydroshikimate => Shikimate. Shikimate + NADP+ <=> 3-Dehydroshikimate + NADPH + H+ (R02413, EC 1.1.1.25). Catalysed by shikimate dehydrogenase: aroE (SAI8T7_1011610).
(5) Shikimate => Shikimate 3-phosphate. ATP + Shikimate <=> ADP + Shikimate 3-phosphate (R02412, EC 2.7.1.71). Catalysed by shikimate kinase: aroK (SAI8T7_1011180).
(6) Shikimate 3-phosphate => 5-O-(1-Carboxyvinyl)-3-phosphoshikimate. Phosphoenolpyruvate + Shikimate 3-phosphate <=> Orthophosphate + 5-O-(1-Carboxyvinyl)-3-phosphoshikimate (R03460, EC 2.5.1.19). Catalysed by 3-phosphoshikimate 1-carboxyvinyltransferase: aroA (SAI8T7_1010590).
(7) 5-O-(1-Carboxyvinyl)-3-phosphoshikimate => Chorismate. 5-O-(1-Carboxyvinyl)-3-phosphoshikimate <=> Chorismate + Orthophosphate (R01714, EC 4.2.3.5). Catalysed by chorismate synthase: aroC (SAI8T7_1010610).

[Glycolysis, core module involving three-carbon compounds (module M00002, complete in this genome)]
(1) Glycerone phosphate <=> D-Glyceraldehyde 3-phosphate. D-Glyceraldehyde 3-phosphate <=> Glycerone phosphate (R01015, EC 5.3.1.1). Catalysed by triosephosphate isomerase (TIM): tpiA (SAI8T7_1006090).
(2) D-Glyceraldehyde 3-phosphate <=> 3-Phospho-D-glyceroyl phosphate. D-Glyceraldehyde 3-phosphate + Orthophosphate + NAD+ <=> 3-Phospho-D-glyceroyl phosphate + NADH + H+ (R01061, EC 1.2.1.12, 1.2.1.59). Catalysed by glyceraldehyde 3-phosphate dehydrogenase (phosphorylating): gapA1 (SAI8T7_1006070); glyceraldehyde-3-phosphate dehydrogenase (NAD(P)+) (phosphorylating): gapA2 (SAI8T7_1012280). Alternatively: D-Glyceraldehyde 3-phosphate + Orthophosphate + NADP+ <=> 3-Phospho-D-glyceroyl phosphate + NADPH + H+ (R01063, EC 1.2.1.59). Catalysed by glyceraldehyde-3-phosphate dehydrogenase (NAD(P)+) (phosphorylating): gapA2.
(3) 3-Phospho-D-glyceroyl phosphate <=> 3-Phospho-D-glycerate. ATP + 3-Phospho-D-glycerate <=> ADP + 3-Phospho-D-glyceroyl phosphate (R01512, EC 2.7.2.3). Catalysed by phosphoglycerate kinase: pgk (SAI8T7_1006080).
(4) 3-Phospho-D-glycerate <=> 2-Phospho-D-glycerate. 2-Phospho-D-glycerate <=> 3-Phospho-D-glycerate (R01518, EC 5.4.2.11, 5.4.2.12). Catalysed by 2,3-bisphosphoglycerate-dependent phosphoglycerate mutase: SAI8T7_1002850, gpmA (SAI8T7_1017890); 2,3-bisphosphoglycerate-independent phosphoglycerate mutase: gpmI (SAI8T7_1006100).
(5) 2-Phospho-D-glycerate <=> Phosphoenolpyruvate. 2-Phospho-D-glycerate <=> Phosphoenolpyruvate + H2O (R00658, EC 4.2.1.11). Catalysed by enolase 1/2/3: eno (SAI8T7_1006110).
(6) Phosphoenolpyruvate => Pyruvate. ATP + Pyruvate <=> ADP + Phosphoenolpyruvate (R00200, EC 2.7.1.40). Catalysed by pyruvate kinase: pyk (SAI8T7_1012380).

[Pentose phosphate pathway, non-oxidative phase, fructose-6P => ribose-5P (module M00007, complete in this genome)]
(1) D-Fructose 6-phosphate + D-Glyceraldehyde 3-phosphate <=> D-Erythrose 4-phosphate + D-Xylulose 5-phosphate (R01067, EC 2.2.1.1). Catalysed by transketolase: tkt (SAI8T7_1009640).
(2) D-Erythrose 4-phosphate + D-Fructose 6-phosphate <=> Sedoheptulose 7-phosphate + D-Glyceraldehyde 3-phosphate. Sedoheptulose 7-phosphate + D-Glyceraldehyde 3-phosphate <=> D-Erythrose 4-phosphate + D-Fructose 6-phosphate (R08575, EC 2.2.1.2). Catalysed by transaldolase: SAI8T7_1013080.
(3) Sedoheptulose 7-phosphate + D-Glyceraldehyde 3-phosphate <=> D-Ribose 5-phosphate + D-Xylulose 5-phosphate (R01641, EC 2.2.1.1). Catalysed by transketolase: tkt.
(4) D-Xylulose 5-phosphate <=> D-Ribulose 5-phosphate. D-Ribulose 5-phosphate <=> D-Xylulose 5-phosphate (R01529, EC 5.1.3.1). Catalysed by ribulose-phosphate 3-epimerase: cfxE (SAI8T7_1008720).
(5) D-Ribulose 5-phosphate <=> D-Ribose 5-phosphate. D-Ribose 5-phosphate <=> D-Ribulose 5-phosphate (R01056, EC 5.3.1.6). Catalysed by ribose 5-phosphate isomerase A: rpiA (SAI8T7_1017270).

[Formaldehyde assimilation, ribulose monophosphate pathway (module M00345, complete in this genome)]
(1) D-Ribulose 5-phosphate + Formaldehyde <=> D-arabino-Hex-3-ulose 6-phosphate (R05338, EC 4.1.2.43). Catalysed by 3-hexulose-6-phosphate synthase: SAI8T7_1004410.
(2) D-arabino-Hex-3-ulose 6-phosphate <=> D-Fructose 6-phosphate (R05339, EC 5.3.1.27). Catalysed by 6-phospho-3-hexuloisomerase: SAI8T7_1004420.
(3) D-Fructose 6-phosphate <=> D-Fructose 1,6-bisphosphate. ATP + D-Fructose 6-phosphate <=> ADP + D-Fructose 1,6-bisphosphate (R00756, EC 2.7.1.11). Catalysed by 6-phosphofructokinase 1: pfkA (SAI8T7_1012390).
(4) D-Fructose 1,6-bisphosphate <=> D-Glyceraldehyde 3-phosphate. D-Fructose 1,6-bisphosphate <=> Glycerone phosphate + D-Glyceraldehyde 3-phosphate (R01068, EC 4.1.2.13). Catalysed by fructose-bisphosphate aldolase, class I: fda (SAI8T7_1019440); fructose-bisphosphate aldolase, class II: fba (SAI8T7_1015640).

[Citrate cycle, first carbon oxidation, oxaloacetate => 2-oxoglutarate (module M00010, complete in this genome)]
(1) Oxaloacetate + Acetyl-CoA => Citrate. Citrate + CoA <=> Acetyl-CoA + H2O + Oxaloacetate (R00351, EC 2.3.3.5). Catalysed by 2-methylcitrate synthase: citZ (SAI8T7_1012360).
(2) Citrate => Isocitrate. Citrate <=> cis-Aconitate + H2O (R01325, EC 4.2.1.3). Catalysed by aconitate hydratase A / 2-methylisocitrate dehydratase: acnA (SAI8T7_1009700). Then: Isocitrate <=> cis-Aconitate + H2O (R01900, EC 4.2.1.3). Catalysed by aconitate hydratase A / 2-methylisocitrate dehydratase: acnA. Alternatively: Citrate <=> Isocitrate (R01324, EC 4.2.1.3). Catalysed by aconitate hydratase A / 2-methylisocitrate dehydratase: acnA.
(3) Isocitrate => 2-Oxoglutarate. Isocitrate + NADP+ <=> Oxalosuccinate + NADPH + H+ (R01899, EC 1.1.1.42). Catalysed by isocitrate dehydrogenase: icd (SAI8T7_1012350). Then: Oxalosuccinate <=> 2-Oxoglutarate + CO2 (R00268, EC 1.1.1.42). Catalysed by isocitrate dehydrogenase: icd. Alternatively: Isocitrate + NADP+ <=> 2-Oxoglutarate + CO2 + NADPH + H+ (R00267, EC 1.1.1.42). Catalysed by isocitrate dehydrogenase: icd.

[Arginine biosynthesis, ornithine => arginine (module M00844, complete in this genome)]
(1) Carbamoyl phosphate + L-Ornithine => L-Citrulline. Carbamoyl phosphate + L-Ornithine <=> Orthophosphate + L-Citrulline (R01398, EC 2.1.3.3). Catalysed by ornithine carbamoyltransferase: argF (SAI8T7_1008300), arcB (SAI8T7_1019690).
(2) L-Citrulline + L-Aspartate => N-(L-Arginino)succinate. ATP + L-Citrulline + L-Aspartate <=> AMP + Diphosphate + N-(L-Arginino)succinate (R01954, EC 6.3.4.5). Catalysed by argininosuccinate synthase: argG (SAI8T7_1006730).
(3) N-(L-Arginino)succinate => L-Arginine + Fumarate. N-(L-Arginino)succinate <=> Fumarate + L-Arginine (R01086, EC 4.3.2.1). Catalysed by argininosuccinate lyase: argH (SAI8T7_1006720).

[Cysteine biosynthesis, serine => cysteine (module M00021, complete in this genome)]
(1) L-Serine => O-Acetyl-L-serine. L-Serine + Acetyl-CoA <=> O-Acetyl-L-serine + CoA (R00586, EC 2.3.1.30). Catalysed by serine O-acetyltransferase: cysE (SAI8T7_1004050).
(2) O-Acetyl-L-serine + Hydrogen sulfide => L-Cysteine. O-Acetyl-L-serine + Hydrogen sulfide <=> L-Cysteine + Acetate (R00897, EC 2.5.1.47). Catalysed by cysteine synthase: cysK (SAI8T7_1003800).

[Valine/isoleucine biosynthesis, pyruvate => valine / 2-oxobutanoate => isoleucine (module M00019, partly present)]
(1) Pyruvate => (S)-2-Acetolactate. (S)-2-Acetolactate + CO2 <=> 2 Pyruvate (R00226, EC 2.2.1.6). Catalysed by acetolactate synthase I/II/III large subunit: ilvB (SAI8T7_1015080), alsS (SAI8T7_1016410).
(2) (S)-2-Acetolactate <=> 3-Hydroxy-3-methyl-2-oxobutanoic acid (R05071, EC 1.1.1.86). Catalysed by ketol-acid reductoisomerase: ilvC (SAI8T7_1015090).
(3) 3-Hydroxy-3-methyl-2-oxobutanoic acid => (R)-2,3-Dihydroxy-3-methylbutanoate. (R)-2,3-Dihydroxy-3-methylbutanoate + NADP+ <=> 3-Hydroxy-3-methyl-2-oxobutanoic acid + NADPH + H+ (R04440, EC 1.1.1.86). Catalysed by ketol-acid reductoisomerase: ilvC.
* Alternative to steps 2-3: (S)-2-Acetolactate => (R)-2,3-Dihydroxy-3-methylbutanoate. (R)-2,3-Dihydroxy-3-methylbutanoate + NADP+ <=> (S)-2-Acetolactate + NADPH + H+ (R04439, EC 1.1.1.86). Catalysed by ketol-acid reductoisomerase: ilvC.
(4) (R)-2,3-Dihydroxy-3-methylbutanoate => 3-Methyl-2-oxobutanoic acid. (R)-2,3-Dihydroxy-3-methylbutanoate <=> 3-Methyl-2-oxobutanoic acid + H2O (R04441, EC 4.2.1.9). Catalysed by dihydroxy-acid dehydratase: ilvD (SAI8T7_1015070).
(5) 3-Methyl-2-oxobutanoic acid <=> L-Valine. L-Valine + 2-Oxoglutarate <=> 3-Methyl-2-oxobutanoic acid + L-Glutamate (R01214, EC 2.6.1.42). Catalysed by branched-chain amino acid aminotransferase: ilvE (SAI8T7_1004240).
(6) New starting compound: 2-Oxobutanoate => (S)-2-Aceto-2-hydroxybutanoate. Pyruvate + 2-Oxobutanoate <=> (S)-2-Aceto-2-hydroxybutanoate + CO2 (R08648, EC 2.2.1.6). Catalysed by acetolactate synthase I/II/III large subunit: ilvB, alsS.
(7) (S)-2-Aceto-2-hydroxybutanoate <=> (R)-3-Hydroxy-3-methyl-2-oxopentanoate (R05069, EC 1.1.1.86). Catalysed by ketol-acid reductoisomerase: ilvC.
(8) (R)-3-Hydroxy-3-methyl-2-oxopentanoate => (R)-2,3-Dihydroxy-3-methylpentanoate. (R)-2,3-Dihydroxy-3-methylpentanoate + NADP+ <=> (R)-3-Hydroxy-3-methyl-2-oxopentanoate + NADPH + H+ (R05068, EC 1.1.1.86). Catalysed by ketol-acid reductoisomerase: ilvC.
(9) (R)-2,3-Dihydroxy-3-methylpentanoate => (S)-3-Methyl-2-oxopentanoic acid. (R)-2,3-Dihydroxy-3-methylpentanoate <=> (S)-3-Methyl-2-oxopentanoic acid + H2O (R05070, EC 4.2.1.9). Catalysed by dihydroxy-acid dehydratase: ilvD.
(10) (S)-3-Methyl-2-oxopentanoic acid <=> L-Isoleucine. L-Isoleucine + 2-Oxoglutarate <=> (S)-3-Methyl-2-oxopentanoic acid + L-Glutamate (R02199, EC 2.6.1.42). Catalysed by branched-chain amino acid aminotransferase: ilvE.

[Lysine biosynthesis, acetyl-DAP pathway, aspartate => lysine (module M00525, partly present)]
(1) L-Aspartate => 4-Phospho-L-aspartate. Reaction R00480 (SAI8T7_1009540, lysC), as in step 1 of module M00017.
(2) 4-Phospho-L-aspartate => L-Aspartate 4-semialdehyde. Reaction R02291 (asd), as in step 2 of module M00017.
(3) L-Aspartate 4-semialdehyde => (2S,4S)-4-Hydroxy-2,3,4,5-tetrahydrodipicolinate. L-Aspartate 4-semialdehyde + Pyruvate <=> (2S,4S)-4-Hydroxy-2,3,4,5-tetrahydrodipicolinate + H2O (R10147, EC 4.3.3.7). Catalysed by 4-hydroxy-tetrahydrodipicolinate synthase: dapA (SAI8T7_1010090).
(4) (2S,4S)-4-Hydroxy-2,3,4,5-tetrahydrodipicolinate => 2,3,4,5-Tetrahydrodipicolinate. 2,3,4,5-Tetrahydrodipicolinate + NAD+ + H2O <=> (2S,4S)-4-Hydroxy-2,3,4,5-tetrahydrodipicolinate + NADH + H+ (R04198, EC 1.17.1.8). Catalysed by 4-hydroxy-tetrahydrodipicolinate reductase: dapB (SAI8T7_1010100). Alternatively: 2,3,4,5-Tetrahydrodipicolinate + NADP+ + H2O <=> (2S,4S)-4-Hydroxy-2,3,4,5-tetrahydrodipicolinate + NADPH + H+ (R04199, EC 1.17.1.8). Catalysed by 4-hydroxy-tetrahydrodipicolinate reductase: dapB.
(5) 2,3,4,5-Tetrahydrodipicolinate => N-Acetyl-L-2-amino-6-oxopimelate. 2,3,4,5-Tetrahydrodipicolinate + Acetyl-CoA + H2O <=> N-Acetyl-L-2-amino-6-oxopimelate + CoA (R04364, EC 2.3.1.89). Catalysed by tetrahydrodipicolinate N-acetyltransferase: dapH (SAI8T7_1010110).
(6) N-Acetyl-L-2-amino-6-oxopimelate => N6-Acetyl-LL-2,6-diaminoheptanedioate. N6-Acetyl-LL-2,6-diaminoheptanedioate + 2-Oxoglutarate <=> N-Acetyl-L-2-amino-6-oxopimelate + L-Glutamate (R04467, EC 2.6.1.-). Catalysed by aminotransferase: SAI8T7_1007430.
(7) N6-Acetyl-LL-2,6-diaminoheptanedioate => LL-2,6-Diaminoheptanedioate. Reaction R02733. No gene is listed for this step.
(8) LL-2,6-Diaminoheptanedioate => meso-2,6-Diaminoheptanedioate. Reaction R02735. No gene is listed for this step.
(9) meso-2,6-Diaminoheptanedioate => L-Lysine. meso-2,6-Diaminoheptanedioate <=> L-Lysine + CO2 (R00451, EC 4.1.1.20). Catalysed by diaminopimelate decarboxylase: lysA (SAI8T7_1010140).

[Histidine biosynthesis, PRPP => histidine (module M00026, partly present)]
(1) 5-Phospho-alpha-D-ribose 1-diphosphate => 1-(5-Phospho-D-ribosyl)-ATP. 1-(5-Phospho-D-ribosyl)-ATP + Diphosphate <=> ATP + 5-Phospho-alpha-D-ribose 1-diphosphate (R01071, EC 2.4.2.17). Catalysed by ATP phosphoribosyltransferase: hisG (SAI8T7_1020090).
(2) 1-(5-Phospho-D-ribosyl)-ATP => Phosphoribosyl-AMP. 1-(5-Phospho-D-ribosyl)-ATP + H2O <=> Phosphoribosyl-AMP + Diphosphate (R04035, EC 3.6.1.31). Catalysed by phosphoribosyl-AMP cyclohydrolase / phosphoribosyl-ATP pyrophosphohydrolase: hisI (SAI8T7_1020020).
(3) Phosphoribosyl-AMP => 5-(5-Phospho-D-ribosylaminoformimino)-1-(5-phosphoribosyl)-imidazole-4-carboxamide. Phosphoribosyl-AMP + H2O <=> 5-(5-Phospho-D-ribosylaminoformimino)-1-(5-phosphoribosyl)-imidazole-4-carboxamide (R04037, EC 3.5.4.19). Catalysed by phosphoribosyl-AMP cyclohydrolase / phosphoribosyl-ATP pyrophosphohydrolase: hisI.
(4) 5-(5-Phospho-D-ribosylaminoformimino)-1-(5-phosphoribosyl)-imidazole-4-carboxamide <=> N-(5'-Phospho-D-1'-ribulosylformimino)-5-amino-1-(5''-phospho-D-ribosyl)-4-imidazolecarboxamide (R04640, EC 5.3.1.16). Catalysed by phosphoribosylformimino-5-aminoimidazole carboxamide ribotide isomerase: hisA (SAI8T7_1020040).
(5) N-(5'-Phospho-D-1'-ribulosylformimino)-5-amino-1-(5''-phospho-D-ribosyl)-4-imidazolecarboxamide => D-erythro-1-(Imidazol-4-yl)glycerol 3-phosphate. N-(5'-Phospho-D-1'-ribulosylformimino)-5-amino-1-(5''-phospho-D-ribosyl)-4-imidazolecarboxamide + L-Glutamine <=> D-erythro-1-(Imidazol-4-yl)glycerol 3-phosphate + 1-(5'-Phosphoribosyl)-5-amino-4-imidazolecarboxamide + L-Glutamate (R04558, EC 4.3.2.10). Catalysed by imidazole glycerol-phosphate synthase subunit HisF: hisF (SAI8T7_1020030); imidazole glycerol-phosphate synthase subunit HisH: hisH (SAI8T7_1020050).
(6) D-erythro-1-(Imidazol-4-yl)glycerol 3-phosphate => 3-(Imidazol-4-yl)-2-oxopropyl phosphate. D-erythro-1-(Imidazol-4-yl)glycerol 3-phosphate <=> 3-(Imidazol-4-yl)-2-oxopropyl phosphate + H2O (R03457, EC 4.2.1.19). Catalysed by imidazoleglycerol-phosphate dehydratase: hisB (SAI8T7_1020060).
(7) 3-(Imidazol-4-yl)-2-oxopropyl phosphate => L-Histidinol phosphate. L-Histidinol phosphate + 2-Oxoglutarate <=> 3-(Imidazol-4-yl)-2-oxopropyl phosphate + L-Glutamate (R03243, EC 2.6.1.9). Catalysed by histidinol-phosphate aminotransferase: hisC (SAI8T7_1005620), SAI8T7_1020070.
(8) L-Histidinol phosphate => L-Histidinol. Reaction R03013. No gene is listed for this step.
(9) L-Histidinol => L-Histidinal. L-Histidinol + NAD+ <=> L-Histidinal + NADH + H+ (R03012, EC 1.1.1.23). Catalysed by histidinol dehydrogenase: hisD (SAI8T7_1020080).
(10) L-Histidinal => L-Histidine. L-Histidinal + H2O + NAD+ <=> L-Histidine + NADH + H+ (R01163, EC 1.1.1.23). Catalysed by histidinol dehydrogenase: hisD.

[Tryptophan biosynthesis, chorismate => tryptophan (module M00023, partly present)]
(1) Chorismate => Anthranilate. Chorismate + Ammonia <=> Anthranilate + Pyruvate + H2O (R00985, EC 4.1.3.27). Catalysed by anthranilate synthase component I: trpE (SAI8T7_1009840); anthranilate synthase component II: trpG (SAI8T7_1009850). Alternatively: Chorismate + L-Glutamine <=> Anthranilate + Pyruvate + L-Glutamate (R00986, EC 4.1.3.27). Catalysed by anthranilate synthase component I: trpE; anthranilate synthase component II: trpG.
(2) Anthranilate => N-(5-Phospho-D-ribosyl)anthranilate. N-(5-Phospho-D-ribosyl)anthranilate + Diphosphate <=> Anthranilate + 5-Phospho-alpha-D-ribose 1-diphosphate (R01073, EC 2.4.2.18). Catalysed by anthranilate phosphoribosyltransferase: trpD (SAI8T7_1009860).
(3) N-(5-Phospho-D-ribosyl)anthranilate => 1-(2-Carboxyphenylamino)-1-deoxy-D-ribulose 5-phosphate. Reaction R03509. No gene is listed for this step.
(4) 1-(2-Carboxyphenylamino)-1-deoxy-D-ribulose 5-phosphate => Indoleglycerol phosphate. 1-(2-Carboxyphenylamino)-1-deoxy-D-ribulose 5-phosphate <=> Indoleglycerol phosphate + CO2 + H2O (R03508, EC 4.1.1.48). Catalysed by indole-3-glycerol phosphate synthase: trpC (SAI8T7_1009870).
(5) Indoleglycerol phosphate => L-Tryptophan. L-Serine + Indoleglycerol phosphate <=> L-Tryptophan + D-Glyceraldehyde 3-phosphate + H2O (R02722, EC 4.2.1.20). Catalysed by tryptophan synthase alpha chain: trpA (SAI8T7_1009890); tryptophan synthase beta chain: trpB (SAI8T7_1009880).

[Cysteine biosynthesis, methionine => cysteine (module M00609, partly present)]
(1) L-Methionine => S-Adenosyl-L-methionine. Orthophosphate + Diphosphate + S-Adenosyl-L-methionine <=> ATP + L-Methionine + H2O (R00177, EC 2.5.1.6). Catalysed by S-adenosylmethionine synthetase: metK (SAI8T7_1013120).
(2) S-Adenosyl-L-methionine => S-Adenosyl-L-homocysteine. Reaction R10404. No gene is listed for this step.
(3) S-Adenosyl-L-homocysteine => S-Ribosyl-L-homocysteine. S-Adenosyl-L-homocysteine + H2O <=> S-Ribosyl-L-homocysteine + Adenine (R00194, EC 3.2.2.9). Catalysed by adenosylhomocysteine nucleosidase: mtnN (SAI8T7_1011640).
(4) S-Ribosyl-L-homocysteine => L-Homocysteine. S-Ribosyl-L-homocysteine <=> (S)-4,5-Dihydroxypentane-2,3-dione + L-Homocysteine (R01291, EC 4.4.1.21). Catalysed by S-ribosylhomocysteine lyase: luxS (SAI8T7_1015730).
(5) L-Homocysteine => L-Cystathionine. O-Acetyl-L-serine + L-Homocysteine <=> L-Cystathionine + Acetate (R10305, EC 2.5.1.134). Catalysed by cystathionine beta-synthase (O-acetyl-L-serine): SAI8T7_1003350.
(6) L-Cystathionine => L-Cysteine. L-Cystathionine + H2O <=> L-Cysteine + Ammonia + 2-Oxobutanoate (R01001, EC 4.4.1.1). Catalysed by cystathionine gamma-lyase / homocysteine desulfhydrase: metB (SAI8T7_1003360).

[Ornithine biosynthesis, glutamate => ornithine (module M00028, partly present)]
(1) L-Glutamate => N-Acetyl-L-glutamate. Acetyl-CoA + L-Glutamate <=> CoA + N-Acetyl-L-glutamate (R00259, EC 2.3.1.1). Catalysed by glutamate N-acetyltransferase / amino-acid N-acetyltransferase: argJ (SAI8T7_1001330).
(2) N-Acetyl-L-glutamate => N-Acetyl-L-glutamate 5-phosphate. ATP + N-Acetyl-L-glutamate <=> ADP + N-Acetyl-L-glutamate 5-phosphate (R02649, EC 2.7.2.8). Catalysed by acetylglutamate kinase: argB (SAI8T7_1001320).
(3) N-Acetyl-L-glutamate 5-phosphate => N-Acetyl-L-glutamate 5-semialdehyde. N-Acetyl-L-glutamate 5-semialdehyde + Orthophosphate + NADP+ <=> N-Acetyl-L-glutamate 5-phosphate + NADPH + H+ (R03443, EC 1.2.1.38). Catalysed by N-acetyl-gamma-glutamyl-phosphate reductase: argC (SAI8T7_1001340).
(4) N-Acetyl-L-glutamate 5-semialdehyde => N-Acetylornithine. Reaction R02283. No gene is listed for this step.
(5) N-Acetylornithine => L-Ornithine. N-Acetylornithine + L-Glutamate <=> L-Ornithine + N-Acetyl-L-glutamate (R02282, EC 2.3.1.35). Catalysed by glutamate N-acetyltransferase / amino-acid N-acetyltransferase: argJ.

[Isoleucine biosynthesis, pyruvate => 2-oxobutanoate (module M00535, partly present)]
(1) Pyruvate => (R)-2-Methylmalate. Reaction R07399. No gene is listed for this step.
(2) (R)-2-Methylmalate => 2-Methylmaleate. (R)-2-Methylmalate <=> 2-Methylmaleate + H2O (R03896, EC 4.2.1.35). Catalysed by 3-isopropylmalate/(R)-2-methylmalate dehydratase large subunit: leuC (SAI8T7_1015120); 3-isopropylmalate/(R)-2-methylmalate dehydratase small subunit: leuD (SAI8T7_1015130).
(3) 2-Methylmaleate => D-erythro-3-Methylmalate. 2-Methylmaleate + H2O <=> D-erythro-3-Methylmalate (R03898, EC 4.2.1.35). Catalysed by 3-isopropylmalate/(R)-2-methylmalate dehydratase large subunit: leuC; 3-isopropylmalate/(R)-2-methylmalate dehydratase small subunit: leuD.
(4) D-erythro-3-Methylmalate => 2-Oxobutanoate. 2-Oxobutanoate + CO2 + NADH + H+ <=> D-erythro-3-Methylmalate + NAD+ (R00994, EC 1.1.1.85). Catalysed by 3-isopropylmalate dehydrogenase: leuB (SAI8T7_1015110).

[Further reactions]
* N-Succinyl-LL-2,6-diaminoheptanedioate => LL-2,6-Diaminoheptanedioate. N-Succinyl-LL-2,6-diaminoheptanedioate + H2O <=> Succinate + LL-2,6-Diaminoheptanedioate (R02734, EC 3.5.1.18). Catalysed by succinyl-diaminopimelate desuccinylase: SAI8T7_1012870.
* L-Threonine => 2-Oxobutanoate. L-Threonine <=> 2-Oxobutanoate + Ammonia (R00996, EC 4.3.1.19). Catalysed by threonine dehydratase: tdcB (SAI8T7_1010390), ilvA (SAI8T7_1015140).
* L-Arginine => L-Ornithine + Urea. L-Arginine + H2O <=> L-Ornithine + Urea (R00551, EC 3.5.3.1). Catalysed by arginase: arg (SAI8T7_1015980).
* O-Phospho-L-homoserine => L-Threonine. O-Phospho-L-homoserine + H2O <=> L-Threonine + Orthophosphate (R01466, EC 4.2.3.1). Catalysed by threonine synthase: thrC (SAI8T7_1009560).
* (S)-1-Pyrroline-5-carboxylate => L-Proline. L-Proline + NADP+ <=> (S)-1-Pyrroline-5-carboxylate + NADPH + H+ (R01251, EC 1.5.1.2). Catalysed by pyrroline-5-carboxylate reductase: proC (SAI8T7_1010920).
* 3-Phospho-D-glycerate <=> 3-Phosphonooxypyruvate. 3-Phospho-D-glycerate + NAD+ <=> 3-Phosphonooxypyruvate + NADH + H+ (R01513, EC 1.1.1.95). Catalysed by D-3-phosphoglycerate dehydrogenase / 2-oxoglutarate reductase: serA (SAI8T7_1012620).
* Chorismate <=> Prephenate (R01715, EC 5.4.99.5). Catalysed by 3-deoxy-7-phosphoheptulonate synthase / chorismate mutase: SAI8T7_1012750.
* Prephenate => Phenylpyruvate. Prephenate <=> Phenylpyruvate + H2O + CO2 (R01373, EC 4.2.1.51). Catalysed by prephenate dehydratase: SAI8T7_1014520.
* Phenylpyruvate => L-Phenylalanine. L-Phenylalanine + 2-Oxoglutarate <=> Phenylpyruvate + L-Glutamate (R00694, EC 2.6.1.9). Catalysed by histidinol-phosphate aminotransferase: hisC, SAI8T7_1020070.
* Prephenate => 3-(4-Hydroxyphenyl)pyruvate. Prephenate + NAD+ <=> 3-(4-Hydroxyphenyl)pyruvate + CO2 + NADH + H+ (R01728, EC 1.3.1.12). Catalysed by prephenate dehydrogenase: tyrA (SAI8T7_1009820).
* 3-(4-Hydroxyphenyl)pyruvate => L-Tyrosine. L-Tyrosine + 2-Oxoglutarate <=> 3-(4-Hydroxyphenyl)pyruvate + L-Glutamate (R00734, EC 2.6.1.9). Catalysed by histidinol-phosphate aminotransferase: hisC, SAI8T7_1020070.
* L-Arogenate => L-Phenylalanine. L-Arogenate <=> L-Phenylalanine + H2O + CO2 (R00691, EC 4.2.1.51). Catalysed by prephenate dehydratase: SAI8T7_1014520.
* D-Ribose 5-phosphate => 5-Phospho-alpha-D-ribose 1-diphosphate. ATP + D-Ribose 5-phosphate <=> AMP + 5-Phospho-alpha-D-ribose 1-diphosphate (R01049, EC 2.7.6.1). Catalysed by ribose-phosphate pyrophosphokinase: prs (SAI8T7_1003700).
* Pyruvate => Oxaloacetate. ATP + Pyruvate + HCO3- <=> ADP + Orthophosphate + Oxaloacetate (R00344, EC 6.4.1.1). Catalysed by pyruvate carboxylase: pycA (SAI8T7_1007930).
* 3-Methyl-2-oxobutanoic acid => alpha-Isopropylmalate. alpha-Isopropylmalate + CoA <=> Acetyl-CoA + 3-Methyl-2-oxobutanoic acid + H2O (R01213, EC 2.3.3.13). Catalysed by 2-isopropylmalate synthase: SAI8T7_1006860, leuA (SAI8T7_1015100).
* alpha-Isopropylmalate => (2R,3S)-3-Isopropylmalate. (2R,3S)-3-Isopropylmalate <=> alpha-Isopropylmalate (R10170, EC 4.2.1.33). Catalysed by 3-isopropylmalate/(R)-2-methylmalate dehydratase large subunit: leuC; 3-isopropylmalate/(R)-2-methylmalate dehydratase small subunit: leuD.
* (2R,3S)-3-Isopropylmalate => 4-Methyl-2-oxopentanoate. (2R,3S)-3-Isopropylmalate + NAD+ <=> 4-Methyl-2-oxopentanoate + CO2 + NADH + H+ (R10052, EC 1.1.1.85). Catalysed by 3-isopropylmalate dehydrogenase: leuB.
* L-Glutamate => L-Glutamine. ATP + L-Glutamate + Ammonia <=> ADP + Orthophosphate + L-Glutamine (R00253, EC 6.3.1.2). Catalysed by glutamine synthetase: glnA (SAI8T7_1009440).
* L-Glutamine => L-Glutamate. 2 L-Glutamate + NADP+ <=> L-Glutamine + 2-Oxoglutarate + NADPH + H+ (R00114, EC 1.4.1.13). Catalysed by glutamate synthase (NADPH) large chain: gltB (SAI8T7_1003450); glutamate synthase (NADPH) small chain: gltD (SAI8T7_1003460).
* L-Threonine <=> Glycine. L-Threonine <=> Glycine + Acetaldehyde (R00751, EC 4.1.2.48). Catalysed by threonine aldolase: gLY1 (SAI8T7_1009450).
* Glycine <=> L-Serine. 5,10-Methylenetetrahydrofolate + Glycine + H2O <=> Tetrahydrofolate + L-Serine (R00945, EC 2.1.2.1). Catalysed by glycine hydroxymethyltransferase: glyA (SAI8T7_1015550).
* L-Serine => Pyruvate. L-Serine <=> Pyruvate + Ammonia (R00220, EC 4.3.1.17, 4.3.1.19). Catalysed by L-serine dehydratase: SAI8T7_1018830, SAI8T7_1018840; threonine dehydratase: tdcB, ilvA.
* (S)-1-Pyrroline-5-carboxylate => L-Proline. L-Proline + NAD+ <=> (S)-1-Pyrroline-5-carboxylate + NADH + H+ (R01248, EC 1.5.1.2). Catalysed by pyrroline-5-carboxylate reductase: proC.
* O-Phospho-L-serine => L-Cysteine. O-Phospho-L-serine + Hydrogen sulfide <=> L-Cysteine + Orthophosphate (R07274, EC 2.5.1.47). Catalysed by cysteine synthase: cysK.
* L-Histidinol => L-Histidine. L-Histidinol + 2 NAD+ + H2O <=> L-Histidine + 2 NADH + 2 H+ (R01158, EC 1.1.1.23). Catalysed by histidinol dehydrogenase: hisD.
* L-Leucine <=> 4-Methyl-2-oxopentanoate. L-Leucine + 2-Oxoglutarate <=> 4-Methyl-2-oxopentanoate + L-Glutamate (R01090, EC 2.6.1.42). Catalysed by branched-chain amino acid aminotransferase: ilvE.

[Modules complete in this genome]
* Cysteine biosynthesis, serine => cysteine (M00021)
* Shikimate pathway, phosphoenolpyruvate + erythrose-4P => chorismate (M00022)
* Formaldehyde assimilation, ribulose monophosphate pathway (M00345)
* Citrate cycle, first carbon oxidation, oxaloacetate => 2-oxoglutarate (M00010)
* Glycolysis, core module involving three-carbon compounds (M00002)
* PRPP biosynthesis, ribose-5P => PRPP (M00005)
* Pentose phosphate pathway, non-oxidative phase, fructose-6P => ribose-5P (M00007)
* Methionine biosynthesis, aspartate => homoserine => methionine (M00017)
* Threonine biosynthesis, aspartate => homoserine => threonine (M00018)
* Pentose phosphate pathway, archaea, fructose-6P => ribose-5P (M00580)
* Leucine biosynthesis, 2-oxoisovalerate => 2-oxoisocaproate (M00432)
* Arginine biosynthesis, ornithine => arginine (M00844)
